Tyrosine metabolism - Enterobacter hormaechei subsp. steigerwaltii
KEGG pathway ecly00350
Organism: Enterobacter hormaechei subsp. steigerwaltii (Prokaryotes > Bacteria > Enterobacteria > Enterobacter)
Genes are placed on KEGG's reference pathway by orthology. The organism may not use every step.
Class: Metabolism > Amino acid metabolism

Homoprotocatechuate degradation, homoprotocatechuate => 2-oxohept-3-enedioate (module M00533, complete in this genome):
(1) 3,4-Dihydroxyphenylacetate <=> 2-Hydroxy-5-carboxymethylmuconate semialdehyde. 3,4-Dihydroxyphenylacetate + Oxygen <=> 2-Hydroxy-5-carboxymethylmuconate semialdehyde (R03303, EC 1.13.11.15). Catalysed by 3,4-dihydroxyphenylacetate 2,3-dioxygenase: LI62_03520.
(2) 2-Hydroxy-5-carboxymethylmuconate semialdehyde <=> 5-Carboxymethyl-2-hydroxymuconate. 2-Hydroxy-5-carboxymethylmuconate semialdehyde + NAD+ + H2O <=> 5-Carboxymethyl-2-hydroxymuconate + NADH + H+ (R04418, EC 1.2.1.60). Catalysed by 5-carboxymethyl-2-hydroxymuconic-semialdehyde dehydrogenase: LI62_03525.
(3) 5-Carboxymethyl-2-hydroxymuconate <=> 5-Carboxy-2-oxohept-3-enedioate (R04379, EC 5.3.3.10). Catalysed by 5-carboxymethyl-2-hydroxymuconate isomerase: LI62_03515.
(4) 5-Carboxy-2-oxohept-3-enedioate => 2-Hydroxyhepta-2,4-dienedioate. 5-Carboxy-2-oxohept-3-enedioate <=> 2-Hydroxyhepta-2,4-dienedioate + CO2 (R04380, EC 4.1.1.68). Catalysed by 5-oxopent-3-ene-1,2,5-tricarboxylate decarboxylase / 2-hydroxyhepta-2,4-diene-1,7-dioate isomerase: LI62_03530.
(5) 2-Hydroxyhepta-2,4-dienedioate <=> 2-Oxohept-3-enedioate. 2-Oxohept-3-enedioate <=> 2-Hydroxyhepta-2,4-dienedioate (R04134, EC 5.3.3.-). Catalysed by 5-oxopent-3-ene-1,2,5-tricarboxylate decarboxylase / 2-hydroxyhepta-2,4-diene-1,7-dioate isomerase: LI62_03530.

Further reactions:
* L-Tyrosine <=> 3-(4-Hydroxyphenyl)pyruvate. L-Tyrosine + 2-Oxoglutarate <=> 3-(4-Hydroxyphenyl)pyruvate + L-Glutamate (R00734, EC 2.6.1.1, 2.6.1.57, 2.6.1.9). Catalysed by aspartate aminotransferase: LI62_08355; histidinol-phosphate aminotransferase: LI62_15770; aromatic-amino-acid transaminase: LI62_01995.
* 3,4-Dihydroxyphenylacetaldehyde => 3,4-Dihydroxyphenylacetate. 3,4-Dihydroxyphenylacetaldehyde + NAD+ + H2O <=> 3,4-Dihydroxyphenylacetate + NADH + H+ (R03300, EC 1.2.1.39). Catalysed by phenylacetaldehyde dehydrogenase: LI62_11015.
* 3,4-Dihydroxyphenylacetate => Homovanillate. S-Adenosyl-L-methionine + 3,4-Dihydroxyphenylacetate <=> S-Adenosyl-L-homocysteine + Homovanillate (R03304, EC 2.1.1.6). Catalysed by catechol O-methyltransferase: LI62_11210.
* Tyramine => 4-Hydroxyphenylacetaldehyde. Tyramine + H2O + Oxygen <=> 4-Hydroxyphenylacetaldehyde + Ammonia + Hydrogen peroxide (R02382, EC 1.4.3.21). Catalysed by primary-amine oxidase: tynA (LI62_11030).
* 4-Hydroxyphenylacetaldehyde <=> 4-Hydroxyphenylacetate. 4-Hydroxyphenylacetaldehyde + NAD+ + H2O <=> 4-Hydroxyphenylacetate + NADH + H+ (R02695, EC 1.2.1.39). Catalysed by phenylacetaldehyde dehydrogenase: LI62_11015.
* 4-Hydroxyphenylacetate => 3,4-Dihydroxyphenylacetate. 4-Hydroxyphenylacetate + Oxygen + NADH + H+ <=> 3,4-Dihydroxyphenylacetate + NAD+ + H2O (R02698, EC 1.14.14.9). Catalysed by 4-hydroxyphenylacetate 3-monooxygenase: LI62_03490; flavin reductase (NADH): hpaC (LI62_03485).
* 2-Hydroxyhepta-2,4-dienedioate => 2,4-Dihydroxyhept-2-enedioate. 2-Hydroxyhepta-2,4-dienedioate + H2O <=> 2,4-Dihydroxyhept-2-enedioate (R06897, EC 4.2.1.-). Catalysed by 2-oxo-hept-3-ene-1,7-dioate hydratase: LI62_03510.
* 2,4-Dihydroxyhept-2-enedioate => Succinate semialdehyde. Succinate semialdehyde + Pyruvate <=> 2,4-Dihydroxyhept-2-enedioate (R01647, EC 4.1.2.52). Catalysed by 4-hydroxy-2-oxoheptanedioate aldolase: LI62_03505, LI62_18790.
* Succinate semialdehyde => Succinate. Succinate semialdehyde + NAD+ + H2O <=> Succinate + NADH + H+ (R00713, EC 1.2.1.16). Catalysed by succinate-semialdehyde dehydrogenase / glutarate-semialdehyde dehydrogenase: LI62_03450, gabD (LI62_22250).
* Succinate semialdehyde => Succinate. Succinate semialdehyde + NADP+ + H2O <=> Succinate + NADPH + H+ (R00714, EC 1.2.1.16, 1.2.1.79). Catalysed by succinate-semialdehyde dehydrogenase / glutarate-semialdehyde dehydrogenase: LI62_03450, gabD.
* 2-Oxohept-3-enedioate => 2,4-Dihydroxyhept-2-enedioate. 2-Oxohept-3-enedioate + H2O <=> 2,4-Dihydroxyhept-2-enedioate (R04132, EC 4.2.1.-). Catalysed by 2-oxo-hept-3-ene-1,7-dioate hydratase: LI62_03510.
* Dopamine => 3,4-Dihydroxyphenylacetaldehyde. Dopamine + H2O + Oxygen <=> 3,4-Dihydroxyphenylacetaldehyde + Ammonia + Hydrogen peroxide (R04300, EC 1.4.3.21). Catalysed by primary-amine oxidase: tynA.
* Dopamine => 3-Methoxytyramine. S-Adenosyl-L-methionine + Dopamine <=> S-Adenosyl-L-homocysteine + 3-Methoxytyramine (R04301, EC 2.1.1.6). Catalysed by catechol O-methyltransferase: LI62_11210.
* 3,4-Dihydroxymandelate <=> 3-Methoxy-4-hydroxymandelate. S-Adenosyl-L-methionine + 3,4-Dihydroxymandelate <=> S-Adenosyl-L-homocysteine + 3-Methoxy-4-hydroxymandelate (R04887, EC 2.1.1.6). Catalysed by catechol O-methyltransferase: LI62_11210.
* L-Noradrenaline => L-Normetanephrine. S-Adenosyl-L-methionine + L-Noradrenaline <=> S-Adenosyl-L-homocysteine + L-Normetanephrine (R02534, EC 2.1.1.6). Catalysed by catechol O-methyltransferase: LI62_11210.
* L-Adrenaline => L-Metanephrine. S-Adenosyl-L-methionine + L-Adrenaline <=> S-Adenosyl-L-homocysteine + L-Metanephrine (R02920, EC 2.1.1.6). Catalysed by catechol O-methyltransferase: LI62_11210.
* 3-Hydroxyphenylacetate => 3,4-Dihydroxyphenylacetate. 3-Hydroxyphenylacetate + Oxygen + NADH + H+ <=> 3,4-Dihydroxyphenylacetate + NAD+ + H2O (R03299, EC 1.14.14.9). Catalysed by 4-hydroxyphenylacetate 3-monooxygenase: LI62_03490; flavin reductase (NADH): hpaC.
* 3,4-Dihydroxyphenylethyleneglycol <=> 3,4-Dihydroxymandelaldehyde. 3,4-Dihydroxyphenylethyleneglycol + NAD+ <=> 3,4-Dihydroxymandelaldehyde + NADH + H+ (R04880, EC 1.1.1.1). Catalysed by alcohol dehydrogenase: LI62_24455; S-(hydroxymethyl)glutathione dehydrogenase / alcohol dehydrogenase: LI62_11320, LI62_21010; acetaldehyde dehydrogenase / alcohol dehydrogenase: LI62_14210; alcohol dehydrogenase, propanol-preferring: adhP (LI62_13280).
* 3,4-Dihydroxyphenylethyleneglycol => 3-Methoxy-4-hydroxyphenylethyleneglycol. S-Adenosyl-L-methionine + 3,4-Dihydroxyphenylethyleneglycol <=> S-Adenosyl-L-homocysteine + 3-Methoxy-4-hydroxyphenylethyleneglycol (R04881, EC 2.1.1.6). Catalysed by catechol O-methyltransferase: LI62_11210.

Modules complete in this genome:
* Homoprotocatechuate degradation, homoprotocatechuate => 2-oxohept-3-enedioate (M00533)
